One subsystem of Recon205_20150128 (opencobra/cobratoolbox), a genome-scale metabolic model of Homo sapiens: 64 reactions and 60 genes.

- ATP + myo-inositol 1,3,4,6-tetrakisphosphate(8-) => proton + ADP + myo-inositol 1,3,4,5,6-pentakisphosphate(10-) in the nucleus. inositol-1,3,4,6-tetrakisphosphate 5-kinase, nucleus (EC 2.7.1.140), encoded by IPMK. PMID 12027805, 12223481, 2906139.
- D-Glucose 6-phosphate => 1D-myo-inositol 1-phosphate(2-) in the cytosol. myo-Inositol-1-phosphate synthase (EC 5.5.1.4), encoded by ISYNA1. PMID 12941308.
- Water + 1D-myo-inositol 1-phosphate(2-) => hydrogenphosphate + myo-inositol in the cytosol. myo-inositol 1-phosphatase (EC 3.1.3.25), encoded by (IMPA1) or (IMPA2) or (MTMR1) or (MTMR2). PMID 1377913, 2906139, 9322233.
- O2 + myo-inositol => Water + proton + D-glucuronate in the cytosol. inositol oxygenase (EC 1.13.99.1), encoded by MIOX. PMID 15504367.
- ATP + 1D-myo-inositol 3,4,5,6-tetrakisphosphate(8-) => ADP + proton + myo-inositol 1,3,4,5,6-pentakisphosphate(10-) in the cytosol. inositol-3,4,5,6-tetrakisphosphate 1-kinase (EC 2.7.1.134), no gene assigned. PMID 2906139.
- ATP + myo-inositol 1,3,4,5,6-pentakisphosphate(10-) => ADP + proton + myo-inositol hexakisphosphate(12-) in the cytosol. inositol-1,3,4,5,6-pentakisphosphate 2-kinase, no gene assigned. PMID 2906139. EC 2.7.1.- NCD
- ATP + 1-phosphatidyl-1D-myo-inositol 4-phosphate(3-) => ADP + proton + 1-phosphatidyl-1D-myo-inositol 3,4-bisphosphate(5-) in the endoplasmic reticulum. phosphatidylinositol 4-phosphate 3-kinase, endoplasmic reticulum (EC 2.7.1.68), encoded by PIK3C2B. PMID 9830063. NCD Notice that contrary to some standards in texts, KEGG, etc, the Rtotal group accounts for the whole fatty acyl CoA (so the CHO only accounts for the core backbone), manner in which Rtotal was produced accounts for O and H balances. Formation of the Rtotal group (rxn flux)accounted for mass balance for CoA NJ changed EC from 2.7.1.149 (pail5p) to 2.7.1.68 (pail4p) - NCD
- ATP + 1-phosphatidyl-1D-myo-inositol 5-phosphate(3-) => ADP + proton + 1-phosphatidyl-1D-myo-inositol 3,5-bisphosphate(5-) in the endoplasmic reticulum. phosphatidylinositol-5-phosphate 3-kinase, endoplasmic reticulum, encoded by PIK3C2B. PMID 10358929.
- ATP + 1-phosphatidyl-1D-myo-inositol(1-) => ADP + proton + 1-phosphatidyl-1D-myo-inositol 3-phosphate(3-) in the endoplasmic reticulum. phosphatidylinositol 3-kinase, endoplasmic reticulum (EC 2.7.1.137), encoded by PIK3C2B. PMID 9830063.
- Water + 5-Diphosphoinositol pentakisphosphate => proton + hydrogenphosphate + myo-inositol hexakisphosphate(12-) in the cytosol. 5-diphosphoinositol-1,2,3,4,6-pentakisphosphate diphosphohydrolase (EC 3.6.1.52), encoded by (IP6K3) or (IP6K1) or (IP6K1). PMID 11502751.
- Water + 5-Diphosphoinositol pentakisphosphate => proton + myo-inositol hexakisphosphate(12-) + hydrogenphosphate in the nucleus. 5-diphosphoinositol-1,2,3,4,6-pentakisphosphate diphosphohydrolase, nuclear (EC 3.6.1.52), encoded by (IP6K2) or (IP6K1) or (IP6K2) or (IP6K2) or (IP6K1) or (IP6K2) or (IP6K3) or (IP6K2) or (IP6K2). PMID 11502751.
- Water + Diphosphoinositol tetrakisphosphate => proton + hydrogenphosphate + myo-inositol 1,3,4,5,6-pentakisphosphate(10-) in the cytosol. diphosphoinositol-1,3,4,6-tetrakisphosphate diphosphohydrolase, encoded by (IP6K3) or (IP6K1) or (IP6K1). PMID 11502751.
- Water + Diphosphoinositol tetrakisphosphate => proton + myo-inositol 1,3,4,5,6-pentakisphosphate(10-) + hydrogenphosphate in the nucleus. diphosphoinositol-1,3,4,6-tetrakisphosphate diphosphohydrolase, nucleus, encoded by (IP6K3) or (IP6K2) or (IP6K1) or (IP6K2) or (IP6K2) or (IP6K1) or (IP6K2) or (IP6K2) or (IP6K2). PMID 11502751.
- ATP + 1D-myo-inositol 1,3,4,5-tetrakisphosphate(8-) => proton + ADP + myo-inositol 1,3,4,5,6-pentakisphosphate(10-) in the nucleus. inositol-1,3,4,5-triphosphate 6-kinase, nucleus, encoded by IPMK. PMID 12027805, 12223481, 2906139.
- Water + 1D-myo-inositol 1,3,4,5-tetrakisphosphate(8-) => hydrogenphosphate + 1D-myo-inositol 1,3,4-trisphosphate(6-) in the cytosol. inositol-1,3,4,5-trisphosphate 5-phosphatase (EC 3.1.3.56), encoded by (INPP5D) or (SYNJ1) or (INPPL1) or (INPP5J) or (SYNJ1) or (INPP5J) or (INPP5B) or (INPP5E) or (INPP5A). PMID 10593988, 10764818, 15261714, 2906139, 7721860, 8006039, 8013665, 8530088, 8769125, 9428629, 9824312.
- Water + 1D-myo-inositol 1,3,4-trisphosphate(6-) => hydrogenphosphate + 1D-myo-Inositol 1,3-bisphosphate in the cytosol. inositol-1,3,4-trisphosphate 4-phosphatase (EC 3.1.3.66), no gene assigned. PMID 2906139.
- Water + 1D-myo-Inositol 1,3-bisphosphate => hydrogenphosphate + 1D-myo-inositol 1-phosphate(2-) in the cytosol. inositol-1,3-bisphosphate 3-phosphatase (EC 3.1.3.64), no gene assigned. PMID 2906139.
- ATP + 1D-myo-inositol 1,3,4-trisphosphate(6-) => ADP + proton + myo-inositol 1,3,4,6-tetrakisphosphate(8-) in the cytosol. inositol-1,3,4-trisphosphate 6-kinase (EC 2.7.1.134), no gene assigned. PMID 2906139.
- Water + 1D-myo-inositol 1,3,4-trisphosphate(6-) => hydrogenphosphate + 1D-myo-Inositol 3,4-bisphosphate in the cytosol. inositol-1,3,4-trisphosphate 1-phosphatase (EC 3.1.3.61), encoded by INPP1. PMID 2906139, 8390685.
- Water + 1D-myo-Inositol 3,4-bisphosphate => hydrogenphosphate + 1D-myo-inositol 3-phosphate(2-) in the cytosol. inositol-3,4-bisphosphate 4-phosphatase (EC 3.1.3.66), encoded by (INPP4A) or (INPP4A) or (INPP4B). PMID 2906139, 7608176, 9295334.
- Water + 1D-myo-inositol 3-phosphate(2-) => hydrogenphosphate + myo-inositol in the cytosol. myo-inositol 3-phosphatase (EC 3.1.3.25), encoded by (IMPA1) or (IMPA2). PMID 1377913, 2906139, 9322233.
- ATP + 1D-myo-inositol 1,4,5,6-tetrakisphosphate(8-) => proton + ADP + myo-inositol 1,3,4,5,6-pentakisphosphate(10-) in the nucleus. inositol-1,4,5,6- tetrakisphosphate 3-kinase, nucleus (EC 2.7.1.151), encoded by IPMK. PMID 12027805, 12223481, 2906139.
- ATP + 1D-myo-inositol 1,4,5-trisphosphate(6-) => proton + ADP + 1D-myo-inositol 1,4,5,6-tetrakisphosphate(8-) in the nucleus. inositol-1,4,5-triphosphate 6-kinase, nucleus (EC 2.7.1.151), encoded by IPMK. PMID 12027805, 12223481, 2906139.
- ATP + 1D-myo-inositol 1,4,5-trisphosphate(6-) => ADP + proton + 1D-myo-inositol 1,3,4,5-tetrakisphosphate(8-) in the cytosol. inositol-1,4,5-trisphosphate 3-kinase (EC 2.7.1.127), encoded by (ITPKA) or (ITPKC) or (ITPKB). PMID 11085927, 1654894, 2906139.
- ATP + 1D-myo-inositol 1,4,5-trisphosphate(6-) => proton + ADP + 1D-myo-inositol 1,3,4,5-tetrakisphosphate(8-) in the nucleus. inositol-1,4,5-trisphosphate 3-kinase, nucleus (EC 2.7.1.127), encoded by IPMK. PMID 12027805, 12223481, 2906139.
- Water + 1D-myo-inositol 1,4,5-trisphosphate(6-) => hydrogenphosphate + (1R,2R,3R,4R,5R,6S)-2,3,5,6-tetrahydroxy-4-(phosphonatooxy)cyclohexyl phosphate in the cytosol. inositol-1,4,5-trisphosphate 5-phosphatase (EC 3.1.3.56), encoded by (INPP5D) or (SYNJ1) or (INPPL1) or (INPP5J) or (SYNJ1) or (INPP5J) or (INPP5B) or (INPP5E) or (INPP5A). PMID 10593988, 10764818, 15261714, 2906139, 7721860, 8006039, 8013665, 8530088, 8769125, 9428629, 9824312.
- Water + (1R,2R,3R,4R,5R,6S)-2,3,5,6-tetrahydroxy-4-(phosphonatooxy)cyclohexyl phosphate => hydrogenphosphate + 1D-myo-inositol 1-phosphate(2-) in the cytosol. inositol-1,4-bisphosphate 4-phosphatase, no gene assigned. PMID 2906139.
- Water + (1R,2R,3R,4R,5R,6S)-2,3,5,6-tetrahydroxy-4-(phosphonatooxy)cyclohexyl phosphate => hydrogenphosphate + 1D-myo-inositol 4-phosphate(2-) in the cytosol. inositol-1,4-bisphosphate 1-phosphatase (EC 3.1.3.61), encoded by INPP1. PMID 2906139, 8390685.
- Water + 1D-myo-inositol 4-phosphate(2-) => hydrogenphosphate + myo-inositol in the cytosol. myo-inositol 4-phosphatase (EC 3.1.3.25), encoded by (IMPA1) or (IMPA2). PMID 1377913, 2906139, 9322233.
- Water + 1-phosphatidyl-1D-myo-inositol 3,4,5-trisphosphate(7-) => hydrogenphosphate + phosphatidylinositol 4,5-bisphosphate in the cytosol. phosphatidylinositol-3,4,5-trisphosphate 3-phosphatase (EC 3.1.3.67), encoded by PTEN. PMID 11463863.
- ATP + phosphatidylinositol 4,5-bisphosphate => ADP + proton + 1-phosphatidyl-1D-myo-inositol 3,4,5-trisphosphate(7-) in the cytosol. phosphatidylinositol 4,5-bisphosphate 3-kinase (EC 2.7.1.153), encoded by (PIK3CB and PIK3R1) or (PIK3CD and PIK3R3) or (PIK3R2 and PIK3CA) or (PIK3CD and PIK3R1) or (PIK3CD and PIK3R1) or (PIK3CB and PIK3R1) or (PIK3R2 and PIK3CB) or (PIK3R1 and PIK3CA) or (HCST and PIK3CG) or (PIK3R5 and PIK3CG) or (PIK3R1 and PIK3CD) or (PIK3CA and PIK3R1) or (PIK3CA and PIK3R3) or (PIK3CA and PIK3R1) or (PIK3CB and PIK3R3) or (PIK3CD and PIK3R2) or (PIK3R1 and PIK3CB). PMID 12507995, 15780590, 2174051, 7624799, 7713498, 8246984, 9113989.
- Water + 1-phosphatidyl-1D-myo-inositol 3,4,5-trisphosphate(7-) => hydrogenphosphate + 1-phosphatidyl-1D-myo-inositol 3,4-bisphosphate(5-) in the cytosol. phosphatidylinositol-3,4,5-trisphosphate 5-phosphatase, encoded by (INPP5B) or (INPP5J) or (INPP5D) or (INPPL1) or (SYNJ2) or (INPP5E) or (SYNJ1) or (INPP5J) or (SYNJ1) or (INPP5A). PMID 10358929.
- ATP + 1-phosphatidyl-1D-myo-inositol 3,4-bisphosphate(5-) => ADP + proton + 1-phosphatidyl-1D-myo-inositol 3,4,5-trisphosphate(7-) in the cytosol. phosphatidylinositol 3,4-bisphosphate 5-kinase, encoded by (PIP5K1A) or (PIP5K1C) or (PIP5K1B). PMID 10358929, 1850246, 1851250, 2174884, 8042983.
- Water + phosphatidylinositol 4,5-bisphosphate => hydrogenphosphate + 1-phosphatidyl-1D-myo-inositol 5-phosphate(3-) in the cytosol. phosphatidylinositol-4,5-bisphosphate 4-phosphatase, no gene assigned. PMID 10358929.
- ATP + 1-phosphatidyl-1D-myo-inositol 5-phosphate(3-) => ADP + proton + 1-phosphatidyl-1D-myo-inositol 3,5-bisphosphate(5-) in the cytosol. phosphatidylinositol-5-phosphate 3-kinase, encoded by (PIK3R1 and PIK3CB) or (PIK3R5 and PIK3CG) or (PIK3R1 and PIK3CA) or (PIK3CD and PIK3R1) or (PIK3C2B) or (PIK3C2A) or (PIK3CD and PIK3R2) or (PIK3R1 and PIK3CD) or (PIK3R2 and PIK3CB) or (PIK3CA and PIK3R1) or (PIK3C2G) or (PIK3CA and PIK3R3) or (PIK3CB and PIK3R1) or (HCST and PIK3CG) or (PIK3CB and PIK3R3) or (PIK3CD and PIK3R1) or (PIK3R2 and PIK3CA) or (PIK3C3) or (PIK3CD and PIK3R3) or (PIK3CB and PIK3R1) or (PIK3CA and PIK3R1). PMID 10358929.
- ATP + 1-phosphatidyl-1D-myo-inositol 5-phosphate(3-) => ADP + proton + phosphatidylinositol 4,5-bisphosphate in the cytosol. phosphatidylinositol-5-phosphate 4-kinase (EC 2.7.1.149), encoded by (PI4KA) or (PI4K2A) or (PI4KB). PMID 10358929, 9211928, 9367159.
- Water + phosphatidylinositol 4,5-bisphosphate => hydrogenphosphate + 1-phosphatidyl-1D-myo-inositol 4-phosphate(3-) in the cytosol. phosphatidylinositol-4,5-bisphosphate 5-phosphatase (EC 3.1.3.36), encoded by (SYNJ1) or (INPP5E) or (OCRL) or (SYNJ2) or (SYNJ1) or (OCRL) or (INPP5B). PMID 10764818, 12915445, 7721860, 7761412.
- ATP + 1-phosphatidyl-1D-myo-inositol 4-phosphate(3-) => ADP + proton + 1-phosphatidyl-1D-myo-inositol 3,4-bisphosphate(5-) in the cytosol. phosphatidylinositol 4-phosphate 3-kinase (EC 2.7.1.68), encoded by (PIK3CB and PIK3R1) or (PIK3R2 and PIK3CA) or (PIK3CD and PIK3R2) or (PIK3C2B) or (PIK3C2A) or (PIK3CD and PIK3R3) or (PIK3CD and PIK3R1) or (PIK3CB and PIK3R3) or (PIK3R1 and PIK3CA) or (PIK3C2G) or (PIK3CB and PIK3R1) or (PIK3R2 and PIK3CB) or (PIK3R5 and PIK3CG) or (PIK3CD and PIK3R1) or (PIK3R1 and PIK3CD) or (PIK3CA and PIK3R3) or (PIK3CA and PIK3R1) or (HCST and PIK3CG) or (PIK3R1 and PIK3CB) or (PIK3CA and PIK3R1). PMID 7624799, 7713498, 8246984, 9113989, 9337861, 9830063, 9878262. NCD Notice that contrary to some standards in texts, KEGG, etc, the Rtotal group accounts for the whole fatty acyl CoA (so the CHO only accounts for the core backbone), manner in which Rtotal was produced accounts for O and H balances. Formation of the Rtotal group (rxn flux)accounted for mass balance for CoA NJ changed EC from 2.7.1.149 (pail5p) to 2.7.1.68 (pail4p) - NCD
- Water + 1-phosphatidyl-1D-myo-inositol 4-phosphate(3-) => proton + diglyceride + (1R,2R,3R,4R,5R,6S)-2,3,5,6-tetrahydroxy-4-(phosphonatooxy)cyclohexyl phosphate in the cytosol. phosphatidylinositol 4-phosphate phospholipase C, encoded by (PLCB1) or (PLCE1) or (PLCH2) or (PLCD3) or (PLCZ1) or (PLCH1) or (PLCL1) or (PLCB3) or (PLCD1) or (PLCXD2) or (PLCB4) or (PLCB1) or (PLCG1) or (PLCG1) or (PLCG2) or (PLCB2) or (PLCB4) or (PLCD4). PMID 10702670, 10702683, 10760467, 11022047, 11022048, 11118617, 12117804, 12213492, 12416999, 13333955, 15140260, 1644792, 2167438, 7607669, 7612006, 7633416, 7789993, 7835906, 7849701, 7890667, 8530101, 9345909.
- Water + 1-phosphatidyl-1D-myo-inositol 4-phosphate(3-) => hydrogenphosphate + 1-phosphatidyl-1D-myo-inositol(1-) in the cytosol. phosphatidylinositol-4-phosphate 4-phosphatase, no gene assigned. PMID 2425833.
- ATP + 1-phosphatidyl-1D-myo-inositol(1-) => ADP + proton + 1-phosphatidyl-1D-myo-inositol 3-phosphate(3-) in the cytosol. phosphatidylinositol 3-kinase (EC 2.7.1.137), encoded by (PIK3R1 and PIK3CB) or (PIK3R5 and PIK3CG) or (PIK3CA and PIK3R1) or (PIK3CD and PIK3R1) or (PIK3C2B) or (PIK3C2A) or (PIK3CD and PIK3R2) or (PIK3R1 and PIK3CD) or (PIK3R2 and PIK3CB) or (PIK3CA and PIK3R1) or (PIK3C2G) or (PIK3CA and PIK3R3) or (PIK3CB and PIK3R1) or (HCST and PIK3CG) or (PIK3CB and PIK3R3) or (PIK3CD and PIK3R1) or (PIK3R2 and PIK3CA) or (PIK3C3) or (PIK3CD and PIK3R3) or (PIK3CB and PIK3R1) or (PIK3R1 and PIK3CA). PMID 7624799, 7628435, 7713498, 8246984, 9113989, 9337861, 9830063, 9878262.
- ATP + 1-phosphatidyl-1D-myo-inositol 3-phosphate(3-) => ADP + proton + 1-phosphatidyl-1D-myo-inositol 3,4-bisphosphate(5-) in the cytosol. phosphatidylinositol 3-phosphate 4-kinase (EC 2.7.1.68), encoded by (PI4K2A) or (PI4KA) or (PIP5K1A) or (PIP5K1C) or (PIP5K1B) or (PI4KB). PMID 10358929, 9211928, 9367159. NCD FULLR corresponds to acyl/R groups in texts. NJ changed EC from 2.7.1.149 (pail5p) to 2.7.1.68 (pail4p) - NCD
- ATP + 1-phosphatidyl-1D-myo-inositol 3-phosphate(3-) => ADP + proton + 1-phosphatidyl-1D-myo-inositol 3,5-bisphosphate(5-) in the cytosol. phosphatidylinositol 3-phosphate 5-kinase (EC 2.7.1.68), encoded by (PIP5K1A) or (PIP5K1C) or (PIP5K1B). PMID 10358929. NCD FULLR corresponds to acyl/R groups in texts. NJ changed EC from 2.7.1.149 (pail5p) to 2.7.1.68 (pail4p) - NCD
- ATP + 1-phosphatidyl-1D-myo-inositol(1-) => ADP + proton + 1-phosphatidyl-1D-myo-inositol 5-phosphate(3-) in the cytosol. phosphatidylinositol 5-kinase, encoded by (PIP5K1A) or (PIP5K1C) or (PIP5K1B). PMID 10358929, 9660759.
- Water + 1-phosphatidyl-1D-myo-inositol(1-) => proton + diglyceride + 1D-myo-inositol 1-phosphate(2-) in the cytosol. phosphatidylinositol phospholipase C (EC 3.1.4.3), encoded by (PLCB1) or (PLCG2) or (PLCH1) or (PLCD3) or (PLCZ1) or (PLCD4) or (PLCH2) or (PLCG1) or (PLCE1) or (PLCXD2) or (PLCB4) or (PLCB3) or (PLCG1) or (PLCL1) or (PLCB4) or (PLCB2) or (PLCB1) or (PLCD1). PMID 10702670, 10702683, 10760467, 11022047, 11022048, 11118617, 12117804, 12213492, 12416999, 13333955, 15140260, 1644792, 2167438, 7607669, 7612006, 7633416, 7789993, 7835906, 7849701, 7890667, 8530101, 9345909.
- Water + phosphatidylinositol 4,5-bisphosphate => proton + diglyceride + 1D-myo-inositol 1,4,5-trisphosphate(6-) in the cytosol. phosphatidylinositol 4,5-bisphosphate phospholipase C (EC 3.1.4.11), encoded by (PLCB1) or (PLCG2) or (PLCH2) or (PLCD3) or (PLCZ1) or (PLCD4) or (PLCB2) or (PLCG1) or (PLCE1) or (PLCD1) or (PLCB4) or (PLCB3) or (PLCG1) or (PLCL1) or (PLCB4) or (PLCXD2) or (PLCB1) or (PLCH1). PMID 10702670, 10702683, 10760467, 11022047, 11022048, 11118617, 12117804, 12213492, 12416999, 13333955, 15140260, 1644792, 2167438, 7607669, 7612006, 7633416, 7789993, 7835906, 7849701, 7890667, 8530101, 9345909.
- Water + 1-phosphatidyl-1D-myo-inositol 3,4,5-trisphosphate(7-) => phosphatidylinositol 4,5-bisphosphate + hydrogenphosphate in the nucleus. phosphatidylinositol-3,4,5-trisphosphate 3-phosphatase, nuclear (EC 3.1.3.67), encoded by PTEN. PMID 11463863, 12728269.
- ATP + phosphatidylinositol 4,5-bisphosphate => proton + ADP + 1-phosphatidyl-1D-myo-inositol 3,4,5-trisphosphate(7-) in the nucleus. phosphatidylinositol 4,5-bisphosphate 3-kinase, nuclear (EC 2.7.1.153), no gene assigned. PMID 12728269.
- Water + 1-phosphatidyl-1D-myo-inositol 3,4,5-trisphosphate(7-) => hydrogenphosphate + 1-phosphatidyl-1D-myo-inositol 3,4-bisphosphate(5-) in the nucleus. phosphatidylinositol-3,4,5-trisphosphate 5-phosphatase, nuclear, no gene assigned. PMID 12728269.
- Water + 1-phosphatidyl-1D-myo-inositol 3,4-bisphosphate(5-) => 1-phosphatidyl-1D-myo-inositol 4-phosphate(3-) + hydrogenphosphate in the nucleus. phosphatidylinositol-3,4-bisphosphate 3-phosphatase, nuclear, no gene assigned. PMID 12728269.
- ATP + 1-phosphatidyl-1D-myo-inositol 4-phosphate(3-) => proton + ADP + 1-phosphatidyl-1D-myo-inositol 3,4-bisphosphate(5-) in the nucleus. phosphatidylinositol 4-phosphate 3-kinase, nuclear, no gene assigned. PMID 12728269. NCD Notice that contrary to some standards in texts, KEGG, etc, the Rtotal group accounts for the whole fatty acyl CoA (so the CHO only accounts for the core backbone), manner in which Rtotal was produced accounts for O and H balances. Formation of the Rtotal group (rxn flux)accounted for mass balance for CoA NJ changed EC from 2.7.1.149 (pail5p) to 2.7.1.68 (pail4p) - NCD
- Water + 1-phosphatidyl-1D-myo-inositol 3,4-bisphosphate(5-) => hydrogenphosphate + 1-phosphatidyl-1D-myo-inositol 3-phosphate(3-) in the nucleus. phosphatidylinositol-3,4-bisphosphate 4-phosphatase, nuclear, no gene assigned. PMID 12728269.
- Water + 1-phosphatidyl-1D-myo-inositol 3-phosphate(3-) => 1-phosphatidyl-1D-myo-inositol(1-) + hydrogenphosphate in the nucleus. phosphatidylinositol-3-phosphate 3-phosphatase, nuclear, no gene assigned. PMID 12728269. EC 3.1.3.- NCD
- ATP + 1-phosphatidyl-1D-myo-inositol(1-) => proton + ADP + 1-phosphatidyl-1D-myo-inositol 3-phosphate(3-) in the nucleus. phosphatidylinositol 3-kinase, nuclear (EC 2.7.1.137), no gene assigned. PMID 12728269.
- ATP + 1-phosphatidyl-1D-myo-inositol 3-phosphate(3-) => proton + ADP + 1-phosphatidyl-1D-myo-inositol 3,4-bisphosphate(5-) in the nucleus. phosphatidylinositol 3-phosphate 4-kinase, nuclear, no gene assigned. PMID 12728269. NCD FULLR corresponds to acyl/R groups in texts. NJ changed EC from 2.7.1.149 (pail5p) to 2.7.1.68 (pail4p) - NCD
- ATP + 1-phosphatidyl-1D-myo-inositol 3,4-bisphosphate(5-) => proton + ADP + 1-phosphatidyl-1D-myo-inositol 3,4,5-trisphosphate(7-) in the nucleus. phosphatidylinositol 3,4-bisphosphate 5-kinase, nuclear, no gene assigned. PMID 12728269.
- ATP + 1-phosphatidyl-1D-myo-inositol(1-) => proton + ADP + 1-phosphatidyl-1D-myo-inositol 4-phosphate(3-) in the nucleus. phosphatidylinositol 4-kinase, nuclear (EC 2.7.1.67), no gene assigned. PMID 12728269.
- ATP + 1-phosphatidyl-1D-myo-inositol 4-phosphate(3-) => proton + ADP + phosphatidylinositol 4,5-bisphosphate in the nucleus. phosphatidylinositol 4-phosphate 5-kinase, nuclear (EC 2.7.1.68), no gene assigned. PMID 12728269. Notice that contrary to some standards in texts, KEGG, etc, the Rtotal group accounts for the whole fatty acyl CoA (so the CHO only accounts for the core backbone), manner in which Rtotal was produced accounts for O and H balances. Formation of the Rtotal group (rxn flux)accounted for mass balance for CoA NJ changed EC from 2.7.1.149 (pail5p) to 2.7.1.68 (pail4p) - NCD
- Water + phosphatidylinositol 4,5-bisphosphate => 1-phosphatidyl-1D-myo-inositol 4-phosphate(3-) + hydrogenphosphate in the nucleus. phosphatidylinositol-4,5-bisphosphate 5-phosphatase, nuclear (EC 3.1.3.36), no gene assigned. PMID 12728269.
- Water + 1-phosphatidyl-1D-myo-inositol 4-phosphate(3-) => proton + diglyceride + (1R,2R,3R,4R,5R,6S)-2,3,5,6-tetrahydroxy-4-(phosphonatooxy)cyclohexyl phosphate in the nucleus. phosphatidylinositol 4-phosphate phospholipase C, nucleus, encoded by (PLCB1) or (PLCB1). PMID 10760467, 11118617, 12213492.
- Water + phosphatidylinositol 4,5-bisphosphate => proton + diglyceride + 1D-myo-inositol 1,4,5-trisphosphate(6-) in the nucleus. phosphatidylinositol 4,5-bisphosphate phospholipase C, nucleus (EC 3.1.4.11), encoded by (PLCB1) or (PLCB1). PMID 10760467, 11118617, 12213492, 12728269.
- ATP + 1-phosphatidyl-1D-myo-inositol(1-) => proton + ADP + 1-phosphatidyl-1D-myo-inositol 5-phosphate(3-) in the nucleus. phosphatidylinositol 5-kinase, nuclear, no gene assigned. PMID 12728269.
- ATP + 1-phosphatidyl-1D-myo-inositol 5-phosphate(3-) => proton + ADP + phosphatidylinositol 4,5-bisphosphate in the nucleus. phosphatidylinositol-5-phosphate 4-kinase, nuclear (EC 2.7.1.149), no gene assigned. PMID 12728269.
- Water + 1-phosphatidyl-1D-myo-inositol(1-) => proton + diglyceride + 1D-myo-inositol 1-phosphate(2-) in the nucleus. phosphatidylinositol phospholipase C, nucleus (EC 3.1.4.3), encoded by (PLCB1) or (PLCB1). PMID 10760467, 11118617, 12213492.

Genes: MIOX, IPMK, INPP5D, SYNJ1, INPPL1, INPP5J, INPP5B, INPP5E, INPP5A, INPP1, ITPKA, ITPKC, ITPKB, IMPA1, IMPA2, MTMR1, MTMR2, ISYNA1, INPP4A, INPP4B, PTEN, SYNJ2, PIP5K1A, PIP5K1C, PIP5K1B, PI4K2A, PI4KA, PI4KB, PIK3CB, PIK3R1, PIK3CD, PIK3R3, PIK3R2, PIK3CA, HCST, PIK3CG, PIK3R5, OCRL, PLCB1, PLCG2, PLCH2, PLCD3, PLCZ1, PLCD4, PLCB2, PLCG1, PLCE1, PLCD1, PLCB4, PLCB3, PLCL1, PLCXD2, PLCH1, PIK3C2B, PIK3C2A, PIK3C2G, PIK3C3, IP6K3, IP6K1, IP6K2

Subsystem: Inositol phosphate metabolism